One subsystem of KBase model GCF_000017405.1, a genome-scale metabolic model of Brucella anthropi ATCC 49188: 4 reactions and 9 genes.
The model file names no subsystems; reactions are grouped by the subsystem or pathway that their identifiers have in BiGG, VMH, KEGG or MetaCyc, so a group may be only a fragment of its pathway.

- H2O + H+ + 2-Phenylacetamide <-> NH3 + PACT in the cytosol. 2-phenylacetamide amidohydrolase (EC 3.5.1.4), encoded by OANT_RS05310.
- NAD + 4 H+ + (3S)-3-Hydroxyadipyl-CoA <-> NADH + 3-Oxoadipyl-CoA in the cytosol. (S)-3-hydroxyacyl-CoA:NAD+ oxidoreductase (EC 1.1.1.157, 1.1.1.35), encoded by OANT_RS20790 and OANT_RS24250 and OANT_RS15150 and OANT_RS16075 and OANT_RS20725.
- 2-Oxoglutarate + L-Phenylalanine <-> L-Glutamate + Phenylpyruvate in the cytosol. L-Phenylalanine:2-oxoglutarate aminotransferase (EC 2.6.1.1, 2.6.1.5, 2.6.1.57), encoded by OANT_RS13740 and OANT_RS05125.
- O2 + Phenylpyruvate -> CO2 + 2-Hydroxyphenylacetate in the cytosol. Phenylpyruvate:oxygen oxidoreductase (hydroxylating,decarboxylating) (EC 1.13.11.27), encoded by OANT_RS22840.

Subsystem: Phenylalanine metabolism